# Cardiolipin Biosynthesis CL(16:0/18:1(9Z)/16:1(9Z)/20:2(11Z,14Z)) (SMP0280547)

Organism: Mus musculus
Category: Metabolite Pathway / Metabolic

## Summary
Cardiolipin (CL) is an important component of the inner mitochondrial membrane where it constitutes about 20% of the total lipid composition. It is essential for the optimal function of numerous enzymes that are involved in mitochondrial energy metabolism (Wikipedia). Cardiolipin biosynthesis occurs mainly in the mitochondria, but there also exists an alternative synthesis route for CDP-diacylglycerol that takes place in the endoplasmic reticulum. This second route may supplement this pathway. All membrane-localized enzymes are coloured dark green in the image. First, dihydroxyacetone phosphate (or glycerone phosphate) from glycolysis is used by the cytosolic enzyme glycerol-3-phosphate dehydrogenase [NAD(+)] to synthesize sn-glycerol 3-phosphate. Second, the mitochondrial outer membrane enzyme glycerol-3-phosphate acyltransferase esterifies an acyl-group to the sn-1 position of sn-glycerol 3-phosphate to form 1-acyl-sn-glycerol 3-phosphate (lysophosphatidic acid or LPA). Third, the enzyme 1-acyl-sn-glycerol-3-phosphate acyltransferase converts LPA into phosphatidic acid (PA or 1,2-diacyl-sn-glycerol 3-phosphate) by esterifying an acyl-group to the sn-2 position of the glycerol backbone. PA is then transferred to the inner mitochondrial membrane to continue cardiolipin synthesis. Fourth, magnesium-dependent phosphatidate cytidylyltransferase catalyzes the conversion of PA into CDP-diacylglycerol. Fifth, CDP-diacylglycerol--glycerol-3-phosphate 3-phosphatidyltransferase synthesizes phosphatidylglycerophosphate (PGP). Sixth, phosphatidylglycerophosphatase and protein-tyrosine phosphatase dephosphorylates PGP to form phosphatidylglycerol (PG). Last, cardiolipin synthase catalyzes the synthesis of cardiolipin by transferring a phosphatidyl group from a second CDP-diacylglycerol to PG. It requires a divalent metal cation cofactor.

## Reactions among these elements
1. Dihydroxyacetone phosphate + NADH => Glycerol 3-phosphate + NAD; catalysed by Glycerol-3-phosphate dehydrogenase [NAD(+)], cytoplasmic (Gpd1)
2. LysoPA(16:0/0:0) + Oleoyl-CoA => PA(16:0/18:1(9Z)) + Coenzyme A; catalysed by 1-Acyl-sn-glycerol-3-phosphate acyltransferase epsilon (Agpat5)
3. Cytidine triphosphate + PA(16:0/18:1(9Z)) => Pyrophosphate + CDP-DG(16:0/18:1(9Z)); catalysed by Phosphatidate cytidylyltransferase 2 (Cds2)
4. CDP-DG(16:0/18:1(9Z)) + Glycerol 3-phosphate => PGP(16:0/18:1(9Z)) + Cytidine monophosphate; catalysed by CDP-diacylglycerol--glycerol-3-phosphate 3-phosphatidyltransferase, mitochondrial (Pgs1)

## Proteins
Glycerol-3-phosphate dehydrogenase [NAD(+)], cytoplasmic (Gpd1, P13707); Glycerol-3-phosphate dehydrogenase [NAD(+)], cytoplasmic (Gpd1, Q5DTS5); 1-Acyl-sn-glycerol-3-phosphate acyltransferase epsilon (Agpat5, Q9D1E8); 1-acyl-sn-glycerol-3-phosphate acyltransferase epsilon (Agpat5, Q8CGN6); Phosphatidate cytidylyltransferase 2 (Cds2, Q99L43); Phosphatidate cytidylyltransferase 2 (Cds2, Q6NSU1); CDP-diacylglycerol--glycerol-3-phosphate 3-phosphatidyltransferase, mitochondrial (Pgs1, Q8BHF7); CDP-diacylglycerol--glycerol-3-phosphate 3-phosphatidyltransferase, mitochondrial (Pgs1, Q8R4R7); Phosphatidylglycerophosphatase and protein-tyrosine phosphatase 1 (Ptpmt1, Q66GT5); Phosphatidylglycerophosphatase and protein-tyrosine phosphatase 1 (Ptpmt1, Q9D622); Glycerol-3-phosphate acyltransferase; Cardiolipin synthase

## Genes in the diagram
Gpam, Crls1

## Metabolites
CDP-DG(16:0/18:1(9Z)); Coenzyme A; Cytidine monophosphate; Cytidine triphosphate; Dihydroxyacetone phosphate; Glycerol 3-phosphate; Hydrogen Ion; LysoPA(16:0/0:0); NAD; NADH; Oleoyl-CoA; PA(16:0/18:1(9Z)); PG(16:0/16:0); PGP(16:0/18:1(9Z)); Phosphate; Pyrophosphate; Water

## References
PMID 3027100, PMID 3755721, PMID 3015943, PMID 1721057, PMID 16682971, PMID 16141072